A KEGG organism pathway
Organism: Chryseobacterium indologenes (Prokaryotes > Bacteria > Bacteroidota > Chryseobacterium) (part 2 of 7)
The steps and any description are KEGG's general ones. This genome's genes are matched to them by orthology.

Reaction sequence 7
(4) 5-(5-Phospho-D-ribosylaminoformimino)-1-(5-phosphoribosyl)-imidazole-4-carboxamide <=> N-(5'-Phospho-D-1'-ribulosylformimino)-5-amino-1-(5''-phospho-D-ribosyl)-4-imidazolecarboxamide (R04640, EC 5.3.1.16). Catalysed by phosphoribosylformimino-5-aminoimidazole carboxamide ribotide isomerase: hisA (CEQ15_05965).
(5) N-(5'-Phospho-D-1'-ribulosylformimino)-5-amino-1-(5''-phospho-D-ribosyl)-4-imidazolecarboxamide <=> D-erythro-1-(Imidazol-4-yl)glycerol 3-phosphate. N-(5'-Phospho-D-1'-ribulosylformimino)-5-amino-1-(5''-phospho-D-ribosyl)-4-imidazolecarboxamide + L-Glutamine <=> D-erythro-1-(Imidazol-4-yl)glycerol 3-phosphate + 1-(5'-Phosphoribosyl)-5-amino-4-imidazolecarboxamide + L-Glutamate (R04558, EC 4.3.2.10). Catalysed by imidazole glycerol-phosphate synthase subunit HisF: CEQ15_05970, CEQ15_13490; imidazole glycerol-phosphate synthase subunit HisH: hisH (CEQ15_05960), hisH (CEQ15_13495).
(6) D-erythro-1-(Imidazol-4-yl)glycerol 3-phosphate <=> 3-(Imidazol-4-yl)-2-oxopropyl phosphate. D-erythro-1-(Imidazol-4-yl)glycerol 3-phosphate <=> 3-(Imidazol-4-yl)-2-oxopropyl phosphate + H2O (R03457, EC 4.2.1.19). Catalysed by imidazoleglycerol-phosphate dehydratase / histidinol-phosphatase: CEQ15_05955.
(7) 3-(Imidazol-4-yl)-2-oxopropyl phosphate <=> L-Histidinol phosphate. L-Histidinol phosphate + 2-Oxoglutarate <=> 3-(Imidazol-4-yl)-2-oxopropyl phosphate + L-Glutamate (R03243, EC 2.6.1.9). Catalysed by histidinol-phosphate aminotransferase: hisC (CEQ15_05950).
(8) L-Histidinol phosphate <=> L-Histidinol. L-Histidinol phosphate + H2O <=> L-Histidinol + Orthophosphate (R03013, EC 3.1.3.15). Catalysed by imidazoleglycerol-phosphate dehydratase / histidinol-phosphatase: CEQ15_05955.
(9) L-Histidinol <=> L-Histidinal. L-Histidinol + NAD+ <=> L-Histidinal + NADH + H+ (R03012, EC 1.1.1.23). Catalysed by histidinol dehydrogenase: hisD (CEQ15_05945).
(10) L-Histidinal <=> L-Histidine. L-Histidinal + H2O + NAD+ <=> L-Histidine + NADH + H+ (R01163, EC 1.1.1.23). Catalysed by histidinol dehydrogenase: hisD.

Reaction sequence 8
(1) alpha-D-Glucose <=> alpha-D-Glucose 6-phosphate. ATP + alpha-D-Glucose <=> ADP + alpha-D-Glucose 6-phosphate (R01786, EC 2.7.1.2). Catalysed by glucokinase: CEQ15_01320; glucokinase: CEQ15_17620, CEQ15_19300.
(2) alpha-D-Glucose 6-phosphate <=> D-Fructose 6-phosphate. Reaction R13199 (CEQ15_17080), as in step 9 of reaction sequence 4.
(3) D-Fructose 6-phosphate <=> D-Fructose 1,6-bisphosphate. ATP + D-Fructose 6-phosphate <=> ADP + D-Fructose 1,6-bisphosphate (R00756, EC 2.7.1.11). Catalysed by 6-phosphofructokinase 1: pfkA (CEQ15_14915).
(4) D-Fructose 1,6-bisphosphate <=> Glycerone phosphate + D-Glyceraldehyde 3-phosphate (R01068, EC 4.1.2.13). Catalysed by fructose-bisphosphate aldolase, class II: CEQ15_18455.
(5) Glycerone phosphate <=> D-Glyceraldehyde 3-phosphate. D-Glyceraldehyde 3-phosphate <=> Glycerone phosphate (R01015, EC 5.3.1.1). Catalysed by triosephosphate isomerase (TIM): CEQ15_01425.
(6) D-Glyceraldehyde 3-phosphate <=> 3-Phospho-D-glyceroyl phosphate. D-Glyceraldehyde 3-phosphate + Orthophosphate + NAD+ <=> 3-Phospho-D-glyceroyl phosphate + NADH + H+ (R01061, EC 1.2.1.12). Catalysed by glyceraldehyde 3-phosphate dehydrogenase (phosphorylating): gap (CEQ15_14920).
(7) 3-Phospho-D-glyceroyl phosphate <=> 3-Phospho-D-glycerate. ATP + 3-Phospho-D-glycerate <=> ADP + 3-Phospho-D-glyceroyl phosphate (R01512, EC 2.7.2.3). Catalysed by phosphoglycerate kinase: pgk (CEQ15_18145).
(8) 3-Phospho-D-glycerate <=> 2-Phospho-D-glycerate. 2-Phospho-D-glycerate <=> 3-Phospho-D-glycerate (R01518, EC 5.4.2.11, 5.4.2.12). Catalysed by 2,3-bisphosphoglycerate-dependent phosphoglycerate mutase: CEQ15_06395; 2,3-bisphosphoglycerate-independent phosphoglycerate mutase: CEQ15_05040.
(9) 2-Phospho-D-glycerate <=> Phosphoenolpyruvate. 2-Phospho-D-glycerate <=> Phosphoenolpyruvate + H2O (R00658, EC 4.2.1.11). Catalysed by enolase 1/2/3: CEQ15_20575.
(10) Phosphoenolpyruvate <=> Pyruvate. ATP + Pyruvate <=> ADP + Phosphoenolpyruvate (R00200, EC 2.7.1.40). Catalysed by pyruvate kinase: pyk (CEQ15_15690).

Reaction sequence 9
(1) ADP <=> dADP. dADP + Thioredoxin disulfide + H2O <=> Thioredoxin + ADP (R02017, EC 1.17.4.1). Catalysed by ribonucleoside-diphosphate reductase alpha chain: CEQ15_13635; ribonucleoside-diphosphate reductase beta chain: CEQ15_13625.
(2) dADP <=> dATP. ATP + dADP <=> ADP + dATP (R01137, EC 2.7.4.6). Catalysed by nucleoside-diphosphate kinase: CEQ15_04725.
(3) New starting compound: GDP <=> dGDP. dGDP + Thioredoxin disulfide + H2O <=> GDP + Thioredoxin (R02019, EC 1.17.4.1). Catalysed by ribonucleoside-diphosphate reductase alpha chain: CEQ15_13635; ribonucleoside-diphosphate reductase beta chain: CEQ15_13625.
(4) dGDP <=> dGTP. ATP + dGDP <=> ADP + dGTP (R01857, EC 2.7.4.6). Catalysed by nucleoside-diphosphate kinase: CEQ15_04725.
(5) New starting compound: CDP <=> dCDP. dCDP + Thioredoxin disulfide + H2O <=> Thioredoxin + CDP (R02024, EC 1.17.4.1). Catalysed by ribonucleoside-diphosphate reductase alpha chain: CEQ15_13635; ribonucleoside-diphosphate reductase beta chain: CEQ15_13625.
(6) dCDP <=> dCTP. ATP + dCDP <=> ADP + dCTP (R02326, EC 2.7.4.6). Catalysed by nucleoside-diphosphate kinase: CEQ15_04725.
(7) New starting compound: UDP <=> dUDP. dUDP + Thioredoxin disulfide + H2O <=> Thioredoxin + UDP (R02018, EC 1.17.4.1). Catalysed by ribonucleoside-diphosphate reductase alpha chain: CEQ15_13635; ribonucleoside-diphosphate reductase beta chain: CEQ15_13625.
(8) dUDP <=> dUTP. ATP + dUDP <=> ADP + dUTP (R02331, EC 2.7.4.6). Catalysed by nucleoside-diphosphate kinase: CEQ15_04725.

Reaction sequence 10
(1) Oxaloacetate <=> Phosphoenolpyruvate. ATP + Oxaloacetate <=> ADP + Phosphoenolpyruvate + CO2 (R00341, EC 4.1.1.49). Catalysed by phosphoenolpyruvate carboxykinase (ATP): pckA (CEQ15_19970).
(2) Phosphoenolpyruvate <=> 2-Phospho-D-glycerate. Reaction R00658 (CEQ15_20575), as in step 9 of reaction sequence 8.
(3) 2-Phospho-D-glycerate <=> 3-Phospho-D-glycerate. Reaction R01518 (CEQ15_06395, CEQ15_05040), as in step 8 of reaction sequence 8.
(4) 3-Phospho-D-glycerate <=> 3-Phospho-D-glyceroyl phosphate. Reaction R01512 (pgk), as in step 7 of reaction sequence 8.
(5) 3-Phospho-D-glyceroyl phosphate <=> D-Glyceraldehyde 3-phosphate. Reaction R01061 (gap), as in step 6 of reaction sequence 8.
(6) D-Glyceraldehyde 3-phosphate <=> Glycerone phosphate. Reaction R01015 (CEQ15_01425), as in step 5 of reaction sequence 8.
(7) Glycerone phosphate + D-Glyceraldehyde 3-phosphate <=> D-Fructose 1,6-bisphosphate. Reaction R01068 (CEQ15_18455), as in step 4 of reaction sequence 8.
(8) D-Fructose 1,6-bisphosphate <=> D-Fructose 6-phosphate. D-Fructose 1,6-bisphosphate + H2O <=> D-Fructose 6-phosphate + Orthophosphate (R00762, EC 3.1.3.11). Catalysed by fructose-1,6-bisphosphatase I: CEQ15_12480.

Reaction sequence 11 (genes listed for only part of it)
(1) Oxaloacetate + Propanoyl-CoA <=> 2-Methylcitrate. 2-Methylcitrate + CoA <=> Propanoyl-CoA + Oxaloacetate + H2O (R00931, EC 2.3.3.5). Catalysed by 2-methylcitrate synthase: CEQ15_06840.
(2) 2-Methylcitrate <=> 2-Methyl-trans-aconitate. Reaction R11263. No gene is listed for this step.
(3) 2-Methyl-trans-aconitate <=> (Z)-But-2-ene-1,2,3-tricarboxylate. Reaction R11264. No gene is listed for this step.
* Alternative to steps 2-3: 2-Methylcitrate <=> (Z)-But-2-ene-1,2,3-tricarboxylate. 2-Methylcitrate <=> (Z)-But-2-ene-1,2,3-tricarboxylate + H2O (R04424, EC 4.2.1.79). Catalysed by 2-methylcitrate dehydratase: prpD (CEQ15_06835).
(4) (Z)-But-2-ene-1,2,3-tricarboxylate <=> (2S,3R)-3-Hydroxybutane-1,2,3-tricarboxylate. (2S,3R)-3-Hydroxybutane-1,2,3-tricarboxylate <=> (Z)-But-2-ene-1,2,3-tricarboxylate + H2O (R04425, EC 4.2.1.99). Catalysed by aconitate hydratase 2 / 2-methylisocitrate dehydratase: CEQ15_16885; aconitate hydratase A / 2-methylisocitrate dehydratase: CEQ15_16890.
(5) (2S,3R)-3-Hydroxybutane-1,2,3-tricarboxylate <=> Succinate. (2S,3R)-3-Hydroxybutane-1,2,3-tricarboxylate <=> Pyruvate + Succinate (R00409, EC 4.1.3.30). Catalysed by isocitrate/methylisocitrate lyase: CEQ15_09045, CEQ15_14215; methylisocitrate lyase: CEQ15_06845.
(6) Succinate <=> Fumarate. Reaction R02164 (CEQ15_13050, CEQ15_15780, CEQ15_13055, CEQ15_15775, CEQ15_13045, CEQ15_15785), as in step 8 of reaction sequence 2.
(7) Fumarate <=> (S)-Malate. Reaction R01082 (CEQ15_17230, fumC), as in step 9 of reaction sequence 2.
(8) (S)-Malate <=> Oxaloacetate. Reaction R00342 (CEQ15_13015), as in step 10 of reaction sequence 2. Alternatively: Reaction R00361 (mqo), as in step 10 of reaction sequence 2.

Reaction sequence 12
(1) Chorismate <=> Anthranilate. Chorismate + Ammonia <=> Anthranilate + Pyruvate + H2O (R00985, EC 4.1.3.27). Catalysed by anthranilate synthase component I: CEQ15_02205; anthranilate synthase component II: CEQ15_02200. Alternatively: Chorismate + L-Glutamine <=> Anthranilate + Pyruvate + L-Glutamate (R00986, EC 4.1.3.27). Catalysed by anthranilate synthase component I: CEQ15_02205; anthranilate synthase component II: CEQ15_02200.
(2) Anthranilate <=> N-(5-Phospho-D-ribosyl)anthranilate. N-(5-Phospho-D-ribosyl)anthranilate + Diphosphate <=> Anthranilate + 5-Phospho-alpha-D-ribose 1-diphosphate (R01073, EC 2.4.2.18). Catalysed by anthranilate phosphoribosyltransferase: trpD (CEQ15_02195).
(3) N-(5-Phospho-D-ribosyl)anthranilate <=> 1-(2-Carboxyphenylamino)-1-deoxy-D-ribulose 5-phosphate (R03509, EC 5.3.1.24). Catalysed by phosphoribosylanthranilate isomerase: CEQ15_02185.
(4) 1-(2-Carboxyphenylamino)-1-deoxy-D-ribulose 5-phosphate <=> Indoleglycerol phosphate. 1-(2-Carboxyphenylamino)-1-deoxy-D-ribulose 5-phosphate <=> Indoleglycerol phosphate + CO2 + H2O (R03508, EC 4.1.1.48). Catalysed by indole-3-glycerol phosphate synthase: CEQ15_02190.
(5) Indoleglycerol phosphate <=> L-Tryptophan. L-Serine + Indoleglycerol phosphate <=> L-Tryptophan + D-Glyceraldehyde 3-phosphate + H2O (R02722, EC 4.2.1.20). Catalysed by tryptophan synthase alpha chain: CEQ15_02170; tryptophan synthase beta chain: trpB (CEQ15_02175).

Reaction sequence 13
(1) Acetyl-CoA + Oxaloacetate <=> Citrate. Reaction R00351 (gltA, CEQ15_06840), as in step 1 of reaction sequence 2.
(2) Citrate <=> cis-Aconitate. Reaction R01325 (CEQ15_16885, CEQ15_16890), as in step 2 of reaction sequence 2.
(3) cis-Aconitate <=> Isocitrate. Reaction R01900 (CEQ15_16885, CEQ15_16890), as in step 2 of reaction sequence 2.
(4) Isocitrate <=> Glyoxylate. Isocitrate <=> Succinate + Glyoxylate (R00479, EC 4.1.3.1). Catalysed by isocitrate/methylisocitrate lyase: CEQ15_09045, CEQ15_14215.
(5) Acetyl-CoA + Glyoxylate <=> (S)-Malate. (S)-Malate + CoA <=> Acetyl-CoA + H2O + Glyoxylate (R00472, EC 2.3.3.9). Catalysed by malate synthase: CEQ15_09050, CEQ15_14220.
(6) (S)-Malate <=> Oxaloacetate. Reaction R00342 (CEQ15_13015), as in step 10 of reaction sequence 2.

Reaction sequence 14
(1) L-Aspartate <=> 4-Phospho-L-aspartate. ATP + L-Aspartate <=> ADP + 4-Phospho-L-aspartate (R00480, EC 2.7.2.4). Catalysed by aspartate kinase: CEQ15_12485; bifunctional aspartokinase / homoserine dehydrogenase 1: CEQ15_14675, CEQ15_20740.
(2) 4-Phospho-L-aspartate <=> L-Aspartate 4-semialdehyde. L-Aspartate 4-semialdehyde + Orthophosphate + NADP+ <=> 4-Phospho-L-aspartate + NADPH + H+ (R02291, EC 1.2.1.11). Catalysed by aspartate-semialdehyde dehydrogenase: CEQ15_19580.
(3) L-Aspartate 4-semialdehyde <=> L-Homoserine. L-Homoserine + NAD+ <=> L-Aspartate 4-semialdehyde + NADH + H+ (R01773, EC 1.1.1.3). Catalysed by bifunctional aspartokinase / homoserine dehydrogenase 1: CEQ15_14675, CEQ15_20740. Alternatively: L-Homoserine + NADP+ <=> L-Aspartate 4-semialdehyde + NADPH + H+ (R01775, EC 1.1.1.3). Catalysed by bifunctional aspartokinase / homoserine dehydrogenase 1: CEQ15_14675, CEQ15_20740.
(4) L-Homoserine <=> O-Phospho-L-homoserine. ATP + L-Homoserine <=> ADP + O-Phospho-L-homoserine (R01771, EC 2.7.1.39). Catalysed by homoserine kinase: CEQ15_14680.
(5) O-Phospho-L-homoserine <=> L-Threonine. O-Phospho-L-homoserine + H2O <=> L-Threonine + Orthophosphate (R01466, EC 4.2.3.1). Catalysed by threonine synthase: CEQ15_14685.

Reaction sequence 15 (genes listed for only part of it)
(1) Geranylgeranyl diphosphate <=> Prephytoene diphosphate. 2 Geranylgeranyl diphosphate <=> Diphosphate + Prephytoene diphosphate (R02065, EC 2.5.1.32). Catalysed by 15-cis-phytoene synthase: CEQ15_10465.
(2) Prephytoene diphosphate <=> 15-cis-Phytoene. Prephytoene diphosphate <=> Diphosphate + 15-cis-Phytoene (R04218, EC 2.5.1.32). Catalysed by 15-cis-phytoene synthase: CEQ15_10465.
(3) 15-cis-Phytoene <=> 15,9'-dicis-Phytofluene. Reaction R09653. No gene is listed for this step.
(4) 15,9'-dicis-Phytofluene <=> 9,15,9'-tricis-zeta-Carotene. Reaction R09654. No gene is listed for this step.
(5) 9,15,9'-tricis-zeta-Carotene <=> 9,9'-dicis-zeta-Carotene. Reaction R09655. No gene is listed for this step.
(6) 9,9'-dicis-zeta-Carotene <=> 7,9,9'-tricis-Neurosporene. Reaction R09656. No gene is listed for this step.
(7) 7,9,9'-tricis-Neurosporene <=> 7,9,7',9'-tetracis-Lycopene. Reaction R09658. No gene is listed for this step.
(8) 7,9,7',9'-tetracis-Lycopene <=> Lycopene. Reaction R07512. No gene is listed for this step.
(9) From the product of step 2: 15-cis-Phytoene <=> all-trans-Phytofluene. 15-cis-Phytoene + Acceptor <=> all-trans-Phytofluene + Reduced acceptor (R09692, EC 1.3.99.28, 1.3.99.29, 1.3.99.31). Catalysed by phytoene desaturase: CEQ15_10470.
(10) all-trans-Phytofluene <=> all-trans-zeta-Carotene. all-trans-Phytofluene + Acceptor <=> all-trans-zeta-Carotene + Reduced acceptor (R04787, EC 1.3.99.28, 1.3.99.29, 1.3.99.31). Catalysed by phytoene desaturase: CEQ15_10470.
(11) all-trans-zeta-Carotene <=> all-trans-Neurosporene. all-trans-zeta-Carotene + Reduced acceptor + Oxygen <=> all-trans-Neurosporene + 2 H2O + Acceptor (R04798, EC 1.3.99.26, 1.3.99.28, 1.3.99.31). Catalysed by phytoene desaturase: CEQ15_10470.
(12) all-trans-Neurosporene <=> Lycopene. all-trans-Neurosporene + Reduced acceptor + Oxygen <=> Lycopene + Acceptor + 2 H2O (R04800, EC 1.3.99.26, 1.3.99.31). Catalysed by phytoene desaturase: CEQ15_10470.

Reaction sequence 16
(1) IMP <=> Xanthosine 5'-phosphate. IMP + NAD+ + H2O <=> Xanthosine 5'-phosphate + NADH + H+ (R01130, EC 1.1.1.205). Catalysed by IMP dehydrogenase: CEQ15_16250.
(2) Xanthosine 5'-phosphate <=> GMP. ATP + Xanthosine 5'-phosphate + Ammonia <=> AMP + Diphosphate + GMP (R01230, EC 6.3.5.2). Catalysed by GMP synthase (glutamine-hydrolysing): CEQ15_03025. Alternatively: ATP + Xanthosine 5'-phosphate + L-Glutamine + H2O <=> AMP + Diphosphate + GMP + L-Glutamate (R01231, EC 6.3.5.2). Catalysed by GMP synthase (glutamine-hydrolysing): CEQ15_03025.
(3) GMP <=> GDP. ATP + GMP <=> ADP + GDP (R00332, EC 2.7.4.8). Catalysed by guanylate kinase: CEQ15_14660.
(4) GDP <=> GTP. ATP + GDP <=> ADP + GTP (R00330, EC 2.7.4.6). Catalysed by nucleoside-diphosphate kinase: CEQ15_04725.

Reaction sequence 17
(1) UMP <=> UDP. ATP + UMP <=> ADP + UDP (R00158, EC 2.7.4.22). Catalysed by uridylate kinase: CEQ15_05540.
(2) UDP <=> UTP. ATP + UDP <=> ADP + UTP (R00156, EC 2.7.4.6). Catalysed by nucleoside-diphosphate kinase: CEQ15_04725.
(3) UTP <=> CTP. ATP + UTP + Ammonia <=> ADP + Orthophosphate + CTP (R00571, EC 6.3.4.2). Catalysed by CTP synthase: CEQ15_15140. Alternatively: ATP + UTP + L-Glutamine + H2O <=> ADP + Orthophosphate + CTP + L-Glutamate (R00573, EC 6.3.4.2). Catalysed by CTP synthase: CEQ15_15140.
(4) CTP <=> CDP. ATP + CDP <=> ADP + CTP (R00570, EC 2.7.4.6). Catalysed by nucleoside-diphosphate kinase: CEQ15_04725.

Reaction sequence 18
(1) L-Aspartate <=> Iminoaspartate. L-Aspartate + Oxygen <=> Iminoaspartate + Hydrogen peroxide (R00481, EC 1.4.3.16). Catalysed by L-aspartate oxidase: nadB (CEQ15_19600).
(2) Iminoaspartate <=> Quinolinate. Quinolinate + 2 H2O + Orthophosphate <=> Iminoaspartate + Glycerone phosphate (R04292, EC 2.5.1.72). Catalysed by quinolinate synthase: CEQ15_14665.
(3) Quinolinate <=> Nicotinate D-ribonucleotide. Nicotinate D-ribonucleotide + Diphosphate + CO2 <=> Quinolinate + 5-Phospho-alpha-D-ribose 1-diphosphate (R03348, EC 2.4.2.19). Catalysed by nicotinate-nucleotide pyrophosphorylase (carboxylating): nadC (CEQ15_19595).
(4) Nicotinate D-ribonucleotide <=> Deamino-NAD+. ATP + Nicotinate D-ribonucleotide <=> Diphosphate + Deamino-NAD+ (R03005, EC 2.7.7.18). Catalysed by nicotinate-nucleotide adenylyltransferase: CEQ15_20635.
(5) Deamino-NAD+ <=> NAD+. ATP + Deamino-NAD+ + Ammonia <=> AMP + Diphosphate + NAD+ (R00189, EC 6.3.1.5). Catalysed by NAD+ synthase: nadE (CEQ15_12900).

Reaction sequence 19
(1) L-Valine <=> 3-Methyl-2-oxobutanoic acid. Reaction R01214 (ilvE, CEQ15_04785), as in step 5 of reaction sequence 5.
(2) 3-Methyl-2-oxobutanoic acid <=> 2-Dehydropantoate. 5,10-Methylenetetrahydrofolate + 3-Methyl-2-oxobutanoic acid + H2O <=> Tetrahydrofolate + 2-Dehydropantoate (R01226, EC 2.1.2.11). Catalysed by 3-methyl-2-oxobutanoate hydroxymethyltransferase: panB (CEQ15_16950).
(3) 2-Dehydropantoate <=> (R)-Pantoate. (R)-Pantoate + NADP+ <=> 2-Dehydropantoate + NADPH + H+ (R02472, EC 1.1.1.169). Catalysed by 2-dehydropantoate 2-reductase: CEQ15_04185.
(4) New starting compound: L-Aspartate <=> beta-Alanine. L-Aspartate <=> beta-Alanine + CO2 (R00489, EC 4.1.1.11). Catalysed by aspartate 1-decarboxylase: CEQ15_13895.
(5) (R)-Pantoate + beta-Alanine <=> Pantothenate. ATP + (R)-Pantoate + beta-Alanine <=> AMP + Diphosphate + Pantothenate (R02473, EC 6.3.2.1). Catalysed by pantoate--beta-alanine ligase: CEQ15_22545.

Reaction sequence 20
(1) Pantothenate <=> D-4'-Phosphopantothenate. ATP + Pantothenate <=> ADP + D-4'-Phosphopantothenate (R03018, EC 2.7.1.33). Catalysed by type III pantothenate kinase: CEQ15_19090.
(2) D-4'-Phosphopantothenate <=> (R)-4'-Phosphopantothenoyl-L-cysteine. CTP + D-4'-Phosphopantothenate + L-Cysteine <=> CMP + Diphosphate + (R)-4'-Phosphopantothenoyl-L-cysteine (R04231, EC 6.3.2.5). Catalysed by phosphopantothenoylcysteine decarboxylase / phosphopantothenate---cysteine ligase: coaBC (CEQ15_17265).
(3) (R)-4'-Phosphopantothenoyl-L-cysteine <=> Pantetheine 4'-phosphate. (R)-4'-Phosphopantothenoyl-L-cysteine <=> Pantetheine 4'-phosphate + CO2 (R03269, EC 4.1.1.36). Catalysed by phosphopantothenoylcysteine decarboxylase / phosphopantothenate---cysteine ligase: coaBC.
(4) Pantetheine 4'-phosphate <=> Dephospho-CoA. ATP + Pantetheine 4'-phosphate <=> Diphosphate + Dephospho-CoA (R03035, EC 2.7.7.3). Catalysed by pantetheine-phosphate adenylyltransferase: CEQ15_21685.
(5) Dephospho-CoA <=> CoA. ATP + Dephospho-CoA <=> ADP + CoA (R00130, EC 2.7.1.24). Catalysed by dephospho-CoA kinase: CEQ15_15735.

Reaction sequence 21
(1) Pimeloyl-[acyl-carrier protein] <=> 8-Amino-7-oxononanoate. Pimeloyl-[acyl-carrier protein] + L-Alanine <=> 8-Amino-7-oxononanoate + Acyl-carrier protein + CO2 (R10124, EC 2.3.1.47). Catalysed by 8-amino-7-oxononanoate synthase: CEQ15_06555.
(2) New starting compound: Pimeloyl-CoA <=> 8-Amino-7-oxononanoate. Pimeloyl-CoA + L-Alanine <=> 8-Amino-7-oxononanoate + CoA + CO2 (R03210, EC 2.3.1.47). Catalysed by 8-amino-7-oxononanoate synthase: CEQ15_06555.
(3) 8-Amino-7-oxononanoate <=> 7,8-Diaminononanoate. S-Adenosyl-L-methionine + 8-Amino-7-oxononanoate <=> S-Adenosyl-4-methylthio-2-oxobutanoate + 7,8-Diaminononanoate (R03231, EC 2.6.1.62). Catalysed by adenosylmethionine---8-amino-7-oxononanoate aminotransferase: bioA (CEQ15_06570).
(4) 7,8-Diaminononanoate <=> Dethiobiotin. ATP + 7,8-Diaminononanoate + CO2 <=> ADP + Orthophosphate + Dethiobiotin (R03182, EC 6.3.3.3). Catalysed by dethiobiotin synthetase: bioD (CEQ15_06560).
(5) Dethiobiotin <=> Biotin. Dethiobiotin + Sulfur donor + 2 S-Adenosyl-L-methionine + 2 e- + 2 H+ <=> Biotin + 2 L-Methionine + 2 5'-Deoxyadenosine (R01078, EC 2.8.1.6). Catalysed by biotin synthase: bioB (CEQ15_06565).

Reaction sequence 22
(1) IMP <=> N6-(1,2-Dicarboxyethyl)-AMP. GTP + IMP + L-Aspartate <=> GDP + Orthophosphate + N6-(1,2-Dicarboxyethyl)-AMP (R01135, EC 6.3.4.4). Catalysed by adenylosuccinate synthase: CEQ15_00670, CEQ15_15835, CEQ15_18025.
(2) N6-(1,2-Dicarboxyethyl)-AMP <=> AMP. N6-(1,2-Dicarboxyethyl)-AMP <=> Fumarate + AMP (R01083, EC 4.3.2.2). Catalysed by adenylosuccinate lyase: CEQ15_09945.
(3) AMP <=> ADP. ATP + AMP <=> 2 ADP (R00127, EC 2.7.4.3). Catalysed by adenylate kinase: CEQ15_00640.
(4) ADP <=> ATP. ATP + NDP <=> ADP + Nucleoside triphosphate (R00331, EC 2.7.4.6). Catalysed by nucleoside-diphosphate kinase: CEQ15_04725.

Reaction sequence 23
(1) D-Ribulose 5-phosphate <=> D-Arabinose 5-phosphate. D-Arabinose 5-phosphate <=> D-Ribulose 5-phosphate (R01530, EC 5.3.1.13). Catalysed by arabinose-5-phosphate isomerase: CEQ15_08100.
(2) D-Arabinose 5-phosphate <=> 3-Deoxy-D-manno-octulosonate 8-phosphate. 3-Deoxy-D-manno-octulosonate 8-phosphate + Orthophosphate <=> Phosphoenolpyruvate + D-Arabinose 5-phosphate + H2O (R03254, EC 2.5.1.55). Catalysed by 2-dehydro-3-deoxyphosphooctonate aldolase (KDO 8-P synthase): CEQ15_07275.
(3) 3-Deoxy-D-manno-octulosonate 8-phosphate <=> 3-Deoxy-D-manno-octulosonate. 3-Deoxy-D-manno-octulosonate 8-phosphate + H2O <=> 3-Deoxy-D-manno-octulosonate + Orthophosphate (R03350, EC 3.1.3.45). Catalysed by 3-deoxy-D-manno-octulosonate 8-phosphate phosphatase (KDO 8-P phosphatase): CEQ15_18095.
(4) 3-Deoxy-D-manno-octulosonate <=> CMP-3-deoxy-D-manno-octulosonate. CTP + 3-Deoxy-D-manno-octulosonate <=> Diphosphate + CMP-3-deoxy-D-manno-octulosonate (R03351, EC 2.7.7.38). Catalysed by 3-deoxy-manno-octulosonate cytidylyltransferase (CMP-KDO synthetase): kdsB (CEQ15_07370).

Reaction sequence 24 (genes listed for only part of it)
(1) L-Histidine <=> Urocanate. L-Histidine <=> Urocanate + Ammonia (R01168, EC 4.3.1.3). Catalysed by histidine ammonia-lyase: CEQ15_16705, hutH (CEQ15_21565).
(2) Urocanate <=> 4-Imidazolone-5-propanoate. 4-Imidazolone-5-propanoate <=> Urocanate + H2O (R02914, EC 4.2.1.49). Catalysed by urocanate hydratase: CEQ15_09820.
(3) 4-Imidazolone-5-propanoate <=> N-Formimino-L-glutamate. 4-Imidazolone-5-propanoate + H2O <=> N-Formimino-L-glutamate (R02288, EC 3.5.2.7). Catalysed by imidazolonepropionase: CEQ15_15715.
(4) N-Formimino-L-glutamate <=> N-Formyl-L-glutamate. Reaction R02286. No gene is listed for this step.
(5) N-Formyl-L-glutamate <=> L-Glutamate. Reaction R00525. No gene is listed for this step.
* Alternative to steps 4-5: N-Formimino-L-glutamate <=> L-Glutamate. N-Formimino-L-glutamate + H2O <=> L-Glutamate + Formamide (R02285, EC 3.5.3.8). Catalysed by formiminoglutamase: hutG (CEQ15_15700).

Reaction sequence 25
(1) Glycine + Lipoylprotein <=> [Protein]-S8-aminomethyldihydrolipoyllysine + CO2 (R03425, EC 1.4.4.2). Catalysed by glycine cleavage system P protein (glycine dehydrogenase): gcvP (CEQ15_09555).
(2) [Protein]-S8-aminomethyldihydrolipoyllysine + Tetrahydrofolate <=> Dihydrolipoylprotein + 5,10-Methylenetetrahydrofolate + Ammonia (R04125, EC 2.1.2.10). Catalysed by glycine cleavage system T protein (aminomethyltransferase): gcvT (CEQ15_02400).
(3) Dihydrolipoylprotein <=> Lipoylprotein. Dihydrolipoylprotein + NAD+ <=> Lipoylprotein + NADH + H+ (R03815, EC 1.8.1.4). Catalysed by dihydrolipoyl dehydrogenase: lpdA.
(4) From the substrate of step 2: Glycine + Tetrahydrofolate <=> Ammonia + 5,10-Methylenetetrahydrofolate. Glycine + Tetrahydrofolate + NAD+ <=> 5,10-Methylenetetrahydrofolate + Ammonia + CO2 + NADH + H+ (R01221, EC 1.4.1.27). Catalysed by glycine cleavage system P protein (glycine dehydrogenase): gcvP; dihydrolipoyl dehydrogenase: lpdA; glycine cleavage system T protein (aminomethyltransferase): gcvT; glycine cleavage system H protein: gcvH (CEQ15_03615), gcvH (CEQ15_21490).

Reaction sequence 26
(1) 3-Methyl-2-oxobutanoic acid + Acetyl-CoA <=> alpha-Isopropylmalate. alpha-Isopropylmalate + CoA <=> Acetyl-CoA + 3-Methyl-2-oxobutanoic acid + H2O (R01213, EC 2.3.3.13). Catalysed by 2-isopropylmalate synthase: CEQ15_06110.
(2) alpha-Isopropylmalate => (2R,3S)-3-Isopropylmalate. alpha-Isopropylmalate <=> 2-Isopropylmaleate + H2O (R03968, EC 4.2.1.33). Catalysed by 3-isopropylmalate/(R)-2-methylmalate dehydratase large subunit: leuC (CEQ15_06115); 3-isopropylmalate/(R)-2-methylmalate dehydratase small subunit: leuD (CEQ15_06120). Then: (2R,3S)-3-Isopropylmalate <=> 2-Isopropylmaleate + H2O (R04001, EC 4.2.1.33). Catalysed by 3-isopropylmalate/(R)-2-methylmalate dehydratase large subunit: leuC; 3-isopropylmalate/(R)-2-methylmalate dehydratase small subunit: leuD.
(3) (2R,3S)-3-Isopropylmalate <=> 4-Methyl-2-oxopentanoate. (2R,3S)-3-Isopropylmalate + NAD+ <=> (2S)-2-Isopropyl-3-oxosuccinate + NADH + H+ (R04426, EC 1.1.1.85). Catalysed by 3-isopropylmalate dehydrogenase: leuB (CEQ15_06125). Then: 4-Methyl-2-oxopentanoate + CO2 <=> (2S)-2-Isopropyl-3-oxosuccinate (R01652). Non-enzymatic.

Reaction sequence 27 (genes listed for only part of it)
(1) Acetyl-CoA <=> Malonyl-CoA. ATP + Acetyl-CoA + HCO3- <=> ADP + Orthophosphate + Malonyl-CoA (R00742, EC 6.4.1.2). Catalysed by acetyl-CoA carboxylase, biotin carboxylase subunit: accC (CEQ15_16065); acetyl-CoA carboxylase carboxyl transferase subunit alpha: CEQ15_16110; acetyl-CoA carboxylase carboxyl transferase subunit beta: accD (CEQ15_18450); acetyl-CoA carboxylase biotin carboxyl carrier protein: CEQ15_16060.
(2) Malonyl-CoA <=> Malonyl-[acyl-carrier protein]. Malonyl-CoA + Acyl-carrier protein <=> CoA + Malonyl-[acyl-carrier protein] (R01626, EC 2.3.1.39). Catalysed by [acyl-carrier-protein] S-malonyltransferase: fabD (CEQ15_19960).
(3) From the substrate of step 1: Acetyl-CoA <=> Acetyl-[acyl-carrier protein]. Reaction R01624. No gene is listed for this step.
(4) Acetyl-[acyl-carrier protein] + Malonyl-[acyl-carrier protein] <=> Acetoacetyl-[acp]. Reaction R04355 (CEQ15_16695, fabF, CEQ15_16605), as in step 1 of reaction sequence 1.
* Alternative to steps 3-4: Acetyl-CoA + Malonyl-[acyl-carrier protein] <=> Acetoacetyl-[acp]. Acetyl-CoA + Malonyl-[acyl-carrier protein] <=> Acetoacetyl-[acp] + CoA + CO2 (R10707, EC 2.3.1.180). Catalysed by 3-oxoacyl-[acyl-carrier-protein] synthase III: CEQ15_02315, CEQ15_05705, CEQ15_11940, CEQ15_16550, CEQ15_19755.

Reaction sequence 28
(1) D-Glucose 1-phosphate <=> dTDP-glucose. dTTP + D-Glucose 1-phosphate <=> Diphosphate + dTDP-glucose (R02328, EC 2.7.7.24). Catalysed by glucose-1-phosphate thymidylyltransferase: rfbA (CEQ15_19905), CEQ15_21085.
(2) dTDP-glucose <=> dTDP-4-oxo-6-deoxy-D-glucose. dTDP-glucose <=> dTDP-4-oxo-6-deoxy-D-glucose + H2O (R06513, EC 4.2.1.46). Catalysed by dTDP-glucose 4,6-dehydratase: rfbB (CEQ15_19910).
(3) dTDP-4-oxo-6-deoxy-D-glucose <=> dTDP-4-dehydro-beta-L-rhamnose (R06514, EC 5.1.3.13). Catalysed by dTDP-4-dehydrorhamnose 3,5-epimerase: rfbC (CEQ15_13440).
(4) dTDP-4-dehydro-beta-L-rhamnose <=> dTDP-L-rhamnose. dTDP-L-rhamnose + NADP+ <=> dTDP-4-dehydro-beta-L-rhamnose + NADPH + H+ (R02777, EC 1.1.1.133). Catalysed by dTDP-4-dehydrorhamnose reductase: rfbD (CEQ15_16455).

Reaction sequence 29
(1) UDP-N-acetyl-alpha-D-glucosamine <=> UDP-2-acetamido-2,6-dideoxy-beta-L-arabino-hexos-4-ulose. UDP-N-acetyl-alpha-D-glucosamine <=> UDP-2-acetamido-2,6-dideoxy-beta-L-arabino-hexos-4-ulose + H2O (R09697, EC 4.2.1.115). Catalysed by UDP-N-acetylglucosamine 4,6-dehydratase: CEQ15_13480.
(2) UDP-2-acetamido-2,6-dideoxy-beta-L-arabino-hexos-4-ulose <=> UDP-2-acetamido-2,6-dideoxy-beta-L-lyxo-4-hexulose (R12553, EC 1.1.1.367). Catalysed by UDP-2-acetamido-2,6-beta-L-arabino-hexul-4-ose reductase: CEQ15_13470.

Name of this pathway: Metabolic pathways - Chryseobacterium indologenes
KEGG pathway cio01100
